Streptomycin biosynthesis - Corynebacterium ulcerans 210932
KEGG pathway cun00521
Organism: Corynebacterium ulcerans 210932 (Prokaryotes > Bacteria > Actinomycetota > Corynebacterium)
The steps and any description are KEGG's general ones. This genome's genes are matched to them by orthology.
Class: Metabolism > Biosynthesis of other secondary metabolites

dTDP-L-Rha biosynthesis, Glc-1P => dTDP-L-Rha (module M00793, complete in this genome)
Step 1: D-Glucose 1-phosphate => dTDP-glucose. dTTP + D-Glucose 1-phosphate <=> Diphosphate + dTDP-glucose (R02328, EC 2.7.7.24). Catalysed by glucose-1-phosphate thymidylyltransferase: rfbA (Cul210932_0290).
Step 2: dTDP-glucose => dTDP-4-oxo-6-deoxy-D-glucose. dTDP-glucose <=> dTDP-4-oxo-6-deoxy-D-glucose + H2O (R06513, EC 4.2.1.46). Catalysed by dTDP-glucose 4,6-dehydratase: rmlB (Cul210932_0292).
Step 3: dTDP-4-oxo-6-deoxy-D-glucose <=> dTDP-4-dehydro-beta-L-rhamnose (R06514, EC 5.1.3.13). Catalysed by dTDP-4-dehydrorhamnose 3,5-epimerase/reductase: rmlD (Cul210932_0291).
Step 4: dTDP-4-dehydro-beta-L-rhamnose => dTDP-L-rhamnose. dTDP-L-rhamnose + NADP+ <=> dTDP-4-dehydro-beta-L-rhamnose + NADPH + H+ (R02777, EC 1.1.1.133). Catalysed by dTDP-4-dehydrorhamnose 3,5-epimerase/reductase: rmlD.

Further reactions
- D-Glucose 1-phosphate <=> D-Glucose 6-phosphate (R08639, EC 5.4.2.2). Catalysed by phosphoglucomutase: pgm (Cul210932_1872).
- D-Glucose 6-phosphate <=> 1D-myo-Inositol 3-phosphate (R07324, EC 5.5.1.4). Catalysed by myo-inositol-1-phosphate synthase: ino1 (Cul210932_0102).
- 1D-myo-Inositol 3-phosphate => myo-Inositol. 1D-myo-Inositol 3-phosphate + H2O <=> myo-Inositol + Orthophosphate (R01187, EC 3.1.3.25). Catalysed by myo-inositol-1(or 4)-monophosphatase: suhB (Cul210932_1382), impA2 (Cul210932_1543).
- D-Glucose => D-Glucose 6-phosphate. ATP + D-Glucose <=> ADP + D-Glucose 6-phosphate (R00299, EC 2.7.1.2). Catalysed by glucokinase: nanK (Cul210932_2284), glk (Cul210932_1605).

Modules complete in this genome
- dTDP-L-Rha biosynthesis, Glc-1P => dTDP-L-Rha (M00793)
